# Lysine biosynthesis - Arthrobacter sp. Hiyo4
KEGG pathway arty00300
Organism: Arthrobacter sp. Hiyo4 (Prokaryotes > Bacteria > Actinomycetota > Arthrobacter)
Projected from a reference pathway through KEGG orthologs, so not all of it need apply to this organism.
Class: Metabolism > Amino acid metabolism

Lysine biosynthesis, succinyl-DAP pathway, aspartate => lysine (module M00016, partly present)
Step 1: L-Aspartate => 4-Phospho-L-aspartate. ATP + L-Aspartate <=> ADP + 4-Phospho-L-aspartate (R00480, EC 2.7.2.4). Catalysed by aspartate kinase: AHiyo4_06120.
Step 2: 4-Phospho-L-aspartate => L-Aspartate 4-semialdehyde. L-Aspartate 4-semialdehyde + Orthophosphate + NADP+ <=> 4-Phospho-L-aspartate + NADPH + H+ (R02291, EC 1.2.1.11). Catalysed by aspartate-semialdehyde dehydrogenase: AHiyo4_37250.
Step 3: L-Aspartate 4-semialdehyde => (2S,4S)-4-Hydroxy-2,3,4,5-tetrahydrodipicolinate. L-Aspartate 4-semialdehyde + Pyruvate <=> (2S,4S)-4-Hydroxy-2,3,4,5-tetrahydrodipicolinate + H2O (R10147, EC 4.3.3.7). Catalysed by 4-hydroxy-tetrahydrodipicolinate synthase: AHiyo4_17250.
Step 4: (2S,4S)-4-Hydroxy-2,3,4,5-tetrahydrodipicolinate => 2,3,4,5-Tetrahydrodipicolinate. 2,3,4,5-Tetrahydrodipicolinate + NAD+ + H2O <=> (2S,4S)-4-Hydroxy-2,3,4,5-tetrahydrodipicolinate + NADH + H+ (R04198, EC 1.17.1.8). Catalysed by 4-hydroxy-tetrahydrodipicolinate reductase: AHiyo4_17180. Alternatively: 2,3,4,5-Tetrahydrodipicolinate + NADP+ + H2O <=> (2S,4S)-4-Hydroxy-2,3,4,5-tetrahydrodipicolinate + NADPH + H+ (R04199, EC 1.17.1.8). Catalysed by 4-hydroxy-tetrahydrodipicolinate reductase: AHiyo4_17180.
Step 5: 2,3,4,5-Tetrahydrodipicolinate => N-Succinyl-2-L-amino-6-oxoheptanedioate. Reaction R04365. No gene is listed for this step.
Step 6: N-Succinyl-2-L-amino-6-oxoheptanedioate <=> N-Succinyl-LL-2,6-diaminoheptanedioate. N-Succinyl-LL-2,6-diaminoheptanedioate + 2-Oxoglutarate <=> N-Succinyl-2-L-amino-6-oxoheptanedioate + L-Glutamate (R04475, EC 2.6.1.17). Catalysed by acetylornithine/N-succinyldiaminopimelate aminotransferase: AHiyo4_17930; N-succinyldiaminopimelate aminotransferase: AHiyo4_29460.
Step 7: N-Succinyl-LL-2,6-diaminoheptanedioate => LL-2,6-Diaminoheptanedioate. N-Succinyl-LL-2,6-diaminoheptanedioate + H2O <=> Succinate + LL-2,6-Diaminoheptanedioate (R02734, EC 3.5.1.18). Catalysed by succinyl-diaminopimelate desuccinylase: AHiyo4_34030.
Step 8: LL-2,6-Diaminoheptanedioate <=> meso-2,6-Diaminoheptanedioate (R02735, EC 5.1.1.7). Catalysed by diaminopimelate epimerase: AHiyo4_17450.
Step 9: meso-2,6-Diaminoheptanedioate => L-Lysine. meso-2,6-Diaminoheptanedioate <=> L-Lysine + CO2 (R00451, EC 4.1.1.20). Catalysed by diaminopimelate decarboxylase: AHiyo4_31280.

Further reactions
2-Oxoadipate <=> L-2-Aminoadipate. L-2-Aminoadipate + 2-Oxoglutarate <=> 2-Oxoadipate + L-Glutamate (R01939, EC 2.6.1.39). Catalysed by 2-aminoadipate transaminase: AHiyo4_50150.
UDP-N-acetylmuramoyl-L-alanyl-gamma-D-glutamyl-meso-2,6-diaminopimelate => UDP-N-acetylmuramoyl-L-alanyl-D-glutamyl-6-carboxy-L-lysyl-D-alanyl-D-alanine. ATP + UDP-N-acetylmuramoyl-L-alanyl-gamma-D-glutamyl-meso-2,6-diaminopimelate + D-Alanyl-D-alanine <=> ADP + Orthophosphate + UDP-N-acetylmuramoyl-L-alanyl-D-glutamyl-6-carboxy-L-lysyl-D-alanyl-D-alanine (R04617, EC 6.3.2.10). Catalysed by UDP-N-acetylmuramoyl-tripeptide--D-alanyl-D-alanine ligase: AHiyo4_19000.
L-Homoserine <=> L-Aspartate 4-semialdehyde. L-Homoserine + NAD+ <=> L-Aspartate 4-semialdehyde + NADH + H+ (R01773, EC 1.1.1.3). Catalysed by homoserine dehydrogenase: AHiyo4_31240.
L-Homoserine <=> L-Aspartate 4-semialdehyde. L-Homoserine + NADP+ <=> L-Aspartate 4-semialdehyde + NADPH + H+ (R01775, EC 1.1.1.3). Catalysed by homoserine dehydrogenase: AHiyo4_31240.
